Cardiolipin Biosynthesis CL(16:1(9Z)/12:0/16:1(9Z)/12:0) (SMP0668810)

Organism: Escherichia coli (strain K12)
Category: Metabolite Pathway / Metabolic
Propagated by homology from SMP0631159

Description
Phospholipids are membrane components in E. coli. The major phospholipids of E. coli are phosphatidylethanolamine, phosphatidylglycerol, and cardiolipin. All phospholipids contain sn-glycerol-3-phosphate esterified with fatty acids at the sn-1 and sn-2 positions. The reaction starts from a glycerone phosphate (dihydroxyacetone phosphate) produced in glycolysis. The glycerone phosphate is transformed into an sn-glycerol 3-phosphate (glycerol 3 phosphate) by NADPH-driven glycerol-3-phosphate dehydrogenase. sn-Glycerol 3-phosphate is transformed to a 1-acyl-sn-glycerol 3-phosphate (lysophosphatidic acid). This can be achieved by an sn-glycerol-3-phosphate acyltransferase that interacts either with a long-chain acyl-CoA or with an acyl-[acp]. The 1-acyl-sn-glycerol 3-phosphate is transformed into a 1,2-diacyl-sn-glycerol 3-phosphate (phosphatidic acid) through a 1-acylglycerol-3-phosphate O-acyltransferase. This compound is then converted into a CPD-diacylglycerol through a CTP phosphatidate cytididyltransferase. CPD-diacylglycerol can be transformed either into an L-1-phosphatidylserine or an L-1-phosphatidylglycerol-phosphate through a phosphatidylserine synthase or a phosphatidylglycerophosphate synthase, respectively. The L-1-phosphatidylserine transforms into L-1-phosphatidylethanolamine through a phosphatidylserine decarboxylase. On the other hand, L-1-phosphatidylglycerol-phosphate gets transformed into an L-1-phosphatidyl-glycerol through a phosphatidylglycerophosphatase. These 2 products combine to produce a cardiolipin and an ethanolamine. The L-1 phosphatidyl-glycerol can also interact with cardiolipin synthase resulting in a glycerol and a cardiolipin.